Pentose phosphate pathway in an organism or community that the file does not name
Subsystem of iCHO3K_cho_prod_generic_unblocked (LewisLabUCSD/iCHO3K), a genome-scale metabolic model of an organism or community that the file does not name. It holds 16 reactions and 15 genes.
The model file names no subsystems; reactions are grouped by the subsystem or pathway that their identifiers have in BiGG, VMH, KEGG or MetaCyc, so a group may be only a fragment of its pathway.

1. Glucose 6-Phosphate Dehydrogenase (G6PDH2r), EC 1.1.1.363, 1.1.1.49
   3 d-glucose 6-phosphate + 3 NADP+ => 3 6-phospho-d-glucono-1,5-lactone + 3 H+ + 3 NADPH  (cytosol)
   Genes: 100689469

2. 6-phosphogluconolactonase (PGL), EC 3.1.1.31
   6-phospho-d-glucono-1,5-lactone + h2o => 6-phospho-d-gluconate + H+  (cytosol)
   Genes: 100774660

3. phosphogluconate dehydrogenase (GND), EC 1.1.1.351, 1.1.1.44
   6-phospho-d-gluconate + NADP+ => co2 + NADPH + d-ribulose 5-phosphate(2-)  (cytosol)
   Genes: 100765199

4. ribulose 5-phosphate 3-epimerase (RPE), EC 5.1.3.1
   d-ribulose 5-phosphate(2-) <=> d-xylulose 5-phosphate(2-)  (cytosol)
   Genes: 100756130

5. transketolase (TKT1), EC 2.2.1.1
   alpha-d-ribose 5-phosphate + d-xylulose 5-phosphate(2-) <=> glyceraldehyde 3-phosphate + sedoheptulose 7-phosphate  (cytosol)
   Genes: 100772462 or 100774058 or 100754020

6. transaldolase (TALA), EC 2.2.1.2
   glyceraldehyde 3-phosphate + sedoheptulose 7-phosphate <=> d-erythrose 4-phosphate + d-fructose 6-phosphate  (cytosol)
   Genes: 100689344 or 100773203

7. transketolase (TKT2), EC 2.2.1.1
   d-erythrose 4-phosphate + d-xylulose 5-phosphate(2-) <=> d-fructose 6-phosphate + glyceraldehyde 3-phosphate  (cytosol)
   Genes: 100772462 or 100774058 or 100754020

8. ribose-5-phosphate isomerase (RPI), EC 5.3.1.6
   alpha-d-ribose 5-phosphate <=> d-ribulose 5-phosphate(2-)  (cytosol)
   Genes: 100763768 or 100765051 or 100774704

9. 6-phosphogluconolactonase, endoplasmic reticulum (PGLer), EC 3.1.1.31
   6-phospho-d-glucono-1,5-lactone + h2o => 6-phospho-d-gluconate + H+  (endoplasmic reticulum)
   Genes: 100770090

10. phosphogluconate dehydrogenase, endoplasmic reticulum (GNDer), EC 1.1.1.351, 1.1.1.44
   6-phospho-d-gluconate + NADP+ => co2 + NADPH + d-ribulose 5-phosphate(2-)  (endoplasmic reticulum)
   Genes: 100765199

11. D-Ribose-5-phosphate ketol-isomerase Pentose phosphate pathway EC:5.3.1.6 (r0249)
   alpha-d-ribose 5-phosphate <=> d-ribulose 5-phosphate(2-)  (endoplasmic reticulum)
   Genes: 100763768 or 100765051 or 100774704

12. 2-Deoxy-D-ribose 1-phosphate 1,5-phosphomutase Pentose phosphate pathway EC:5.4.2.7 (r0570)
   2-deoxy-d-ribose 1-phosphate <=> 2-deoxy-d-ribose 5-phosphate  (cytosol)
   Genes: 100761029

13. xylulose reductase, NAD (r0784), EC 1.1.1.10, 1.1.1.14, 1.1.1.15
   NAD+ + xylitol c5h12o5 <=> H+ + NADH + l-xylulose  (cytosol)

14. Ribitol:NAD+ 2-oxidoreductase Pentose and glucuronate interconversions EC:1.1.1.56 (r0796), EC 1.1.1.21
   H+ + NADH + d-ribose <=> NAD+ + ribitol  (cytosol)

15. D-ribulokinase (RBK_D)
   atp c10h12n5o13p3 + d-ribulose => adp c10h12n5o10p2 + H+ + d-ribulose 5-phosphate(2-)  (cytosol)
   Genes: 100763881

16. xylitol dehydrogenase (D-xyulose-forming) (XYLTD_Dr)
   NAD+ + xylitol c5h12o5 <=> H+ + NADH + d-xylulose  (cytosol)

Genes: 100689469, 100765199, 100774660, 100770090, 100763768, 100765051, 100774704, 100761029, 100763881, 100756130, 100689344, 100773203, 100772462, 100774058, 100754020